One subsystem of 699036.5 (emmamglass/PATHGENN), a genome-scale metabolic model of Clostridioides difficile CF5: 4 reactions and 4 genes.
The model file names no subsystems; reactions are grouped by the subsystem or pathway that their identifiers have in BiGG, VMH, KEGG or MetaCyc, so a group may be only a fragment of its pathway.
The model names genes by KEGG entries, such as cdc:CD196_2070. These are probably homologs, not this organism's own genes.

- 3-Aminopropanal + H2O + NAD ⇌ NADH + 2 H+ + beta-Alanine in the cytosol. 3-aminopropanal:NAD+ oxidoreductase (EC 1.2.1.-, 1.2.1.19, 1.2.1.3), encoded by cdc:CD196_2070.
- beta-Alanine + Pantoate + ATP → PAN + PPi + AMP + 2 H+ in the cytosol. Pantoate:Beta-Alanine Ligase (Amp-Forming) (EC 6.3.2.1), encoded by cdf:CD630_15120.
- 2-Oxoglutarate + beta-Alanine ⇌ L-Glutamate + 3-Oxopropanoate in the cytosol. 3-Aminopropanoate:2-oxoglutarate aminotransferase (EC 2.6.1.19, 2.6.1.55), encoded by cdf:CD630_21580.
- Acrylyl-CoA + FADH2 → FAD + Propionyl-CoA in the cytosol. Propanoyl-Coa:(Acceptor) 2,3-Oxidoreductase (EC 1.3.99.3), encoded by psyt:DSAG12_01122.

Subsystem: beta-Alanine metabolism